Achromobacter xylosoxidans GCA_001299035.1 (cristalzucsd/Achromobacter_xylosoxidans): Murein Biosynthesis
Organism: Achromobacter xylosoxidans
14 reactions and 11 genes.
The model file names no subsystems; reactions are grouped by the subsystem or pathway that their identifiers have in BiGG, VMH, KEGG or MetaCyc, so a group may be only a fragment of its pathway.

1. Murein polymerizing transglycosylase (MPTG)
   2 Undecaprenyl-diphospho-N-acetylmuramoyl-(N-acetylglucosamine)-L-ala-D-glu-meso-2,6-diaminopimeloyl-D-ala-D-ala [cytoplasm] => 2 H+ [cytoplasm] + Two linked disacharide pentapeptide murein units (uncrosslinked, middle of chain) [periplasm] + 2 Undecaprenyl diphosphate [cytoplasm]
   Genes: (G_CUJ63380__46__1 and G_CUJ44722__46__1) or (G_CUJ56033__46__1 and G_CUJ63380__46__1) or (G_CUI38644__46__1 and G_CUJ63380__46__1) or (G_CUJ33629__46__1 and G_CUJ63380__46__1)

2. Murein polymerizing transglycosylase 2 (three linked units) (MPTG2)
   Two linked disacharide pentapeptide murein units (uncrosslinked, middle of chain) [periplasm] + Undecaprenyl-diphospho-N-acetylmuramoyl-(N-acetylglucosamine)-L-ala-D-glu-meso-2,6-diaminopimeloyl-D-ala-D-ala [cytoplasm] => H+ [cytoplasm] + Undecaprenyl diphosphate [cytoplasm] + Three linked disacharide pentapeptide murein units (uncrosslinked, middle of chain) [periplasm]
   Genes: (G_CUJ63380__46__1 and G_CUJ44722__46__1) or (G_CUJ56033__46__1 and G_CUJ63380__46__1) or (G_CUI38644__46__1 and G_CUJ63380__46__1) or (G_CUJ33629__46__1 and G_CUJ63380__46__1)

3. Murein crosslinking transpeptidase 1A:(A2pm->D-ala) (periplasm) (MCTP2App)
   Three linked disacharide pentapeptide murein units (uncrosslinked, middle of chain) => Three disacharide linked murein units (pentapeptide crosslinked tetrapeptide (A2pm->D-ala) tetrapeptide corsslinked tetrapeptide (A2pm->D-ala)) (middle of chain) + 2 D-Alanine  (periplasm)
   Genes: (G_CUJ29366__46__1 and G_CUJ63445__46__1 and G_CUJ56033__46__1) or (G_CUJ29366__46__1 and G_CUJ63445__46__1 and G_CUJ33629__46__1)

4. Murein D,D-carboxypeptidase (murein5px4px4p) (periplasm) (MDDCP2pp), EC 3.4.16.4
   H2O + Three disacharide linked murein units (pentapeptide crosslinked tetrapeptide (A2pm->D-ala) tetrapeptide corsslinked tetrapeptide (A2pm->D-ala)) (middle of chain) => D-Alanine + Three disacharide linked murein units (tetrapeptide crosslinked tetrapeptide (A2pm->D-ala) & tetrapeptide corsslinked tetrapeptide (A2pm->D-ala)) (middle of chain)  (periplasm)
   Genes: G_CUJ64241__46__1 or G_CUJ70702__46__1 or G_CUJ70702__46__1 or G_CUJ29366__46__1

5. Murein D,D-carboxypeptidase (murein5p5p) (periplasm) (MDDCP3pp), EC 3.4.16.4
   Two linked disacharide pentapeptide murein units (uncrosslinked, middle of chain) + H2O => Two linked disacharide pentapeptide and tetrapeptide murein units (uncrosslinked, middle of chain) + D-Alanine  (periplasm)
   Genes: G_CUJ64241__46__1 or G_CUJ70702__46__1 or G_CUJ70702__46__1 or G_CUJ29366__46__1

6. Murein D,D-carboxypeptidase (murein5p4p) (periplasm) (MDDCP4pp), EC 3.4.16.4
   H2O + Two linked disacharide pentapeptide and tetrapeptide murein units (uncrosslinked, middle of chain) => Two linked disacharide tetrapeptide murein units (uncrosslinked, middle of chain) + D-Alanine  (periplasm)
   Genes: G_CUJ64241__46__1 or G_CUJ70702__46__1 or G_CUJ70702__46__1 or G_CUJ29366__46__1

7. Murein L,D-carboxypeptidase (murein4p4p) (periplasm) (MLDCP1Bpp), EC 3.4.17.13
   H2O + Two linked disacharide tetrapeptide murein units (uncrosslinked, middle of chain) => D-Alanine + Two linked disacharide tetrapeptide and tripeptide murein units (uncrosslinked, middle of chain)  (periplasm)
   Genes: G_CUI64079__46__1 or G_CUJ18528__46__1

8. Murein L,D-carboxypeptidase (murein4p3p) (periplasm) (MLDCP2Bpp), EC 3.4.17.13
   H2O + Two linked disacharide tetrapeptide and tripeptide murein units (uncrosslinked, middle of chain) => Two linked disacharide tripeptide murein units (uncrosslinked, middle of chain) + D-Alanine  (periplasm)
   Genes: G_CUI64079__46__1 or G_CUJ18528__46__1

9. Murein L,D-carboxypeptidase (murein5p5p) (periplasm) (MLDCP2App), EC 3.4.17.13
   Two linked disacharide pentapeptide murein units (uncrosslinked, middle of chain) + H2O => D-Alanyl-D-alanine + Two linked disacharide pentapeptide and tripeptide murein units (uncrosslinked, middle of chain)  (periplasm)
   Genes: G_CUI64079__46__1 or G_CUJ18528__46__1

10. Murein D,D-carboxypeptidase (murein5p3p) (periplasm) (MDDCP5pp), EC 3.4.16.4
   H2O + Two linked disacharide pentapeptide and tripeptide murein units (uncrosslinked, middle of chain) => D-Alanine + Two linked disacharide tetrapeptide and tripeptide murein units (uncrosslinked, middle of chain)  (periplasm)
   Genes: G_CUJ64241__46__1 or G_CUJ70702__46__1 or G_CUJ70702__46__1 or G_CUJ29366__46__1

11. Murein crosslinking transpeptidase 1A:(A2pm->D-ala) (periplasm) (MCTP1App)
   Two linked disacharide pentapeptide murein units (uncrosslinked, middle of chain) => Two disacharide linked murein units, pentapeptide crosslinked tetrapeptide (A2pm->D-ala) (middle of chain) + D-Alanine  (periplasm)
   Genes: (G_CUJ29366__46__1 and G_CUJ63445__46__1 and G_CUJ56033__46__1) or (G_CUJ29366__46__1 and G_CUJ63445__46__1 and G_CUJ33629__46__1)

12. Murein D,D-carboxypeptidase (murein5px4p) (periplasm) (MDDCP1pp), EC 3.4.16.4
   H2O + Two disacharide linked murein units, pentapeptide crosslinked tetrapeptide (A2pm->D-ala) (middle of chain) => Two disacharide linked murein units, tetrapeptide corsslinked tetrapeptide (A2pm->D-ala) (middle of chain) + D-Alanine  (periplasm)
   Genes: G_CUJ64241__46__1 or G_CUJ70702__46__1 or G_CUJ64241__46__1 or G_CUJ64241__46__1

13. Murein L,D-carboxypeptidase (murein5px4p) (periplasm) (MLDCP1App), EC 3.4.17.13
   H2O + Two disacharide linked murein units, pentapeptide crosslinked tetrapeptide (A2pm->D-ala) (middle of chain) => Two disacharide linked murein units, tripeptide crosslinked tetrapeptide (A2pm->D-ala) (middle of chain) + D-Alanyl-D-alanine  (periplasm)
   Genes: G_CUI64079__46__1 or G_CUJ18528__46__1

14. Murein L,D-carboxypeptidase (murein5px3p) (periplasm) (MLDCP3App), EC 3.4.17.13
   H2O + Two disacharide linked murein units, pentapeptide corsslinked tripeptide (A2pm->A2pm) (middle of chain) => D-Alanyl-D-alanine + Two disacharide linked murein units, tripeptide crosslinked tripeptide (A2pm->A2pm) (middle of chain)  (periplasm)
   Genes: G_CUI64079__46__1 or G_CUJ18528__46__1

Genes: G_CUJ64241__46__1, G_CUJ70702__46__1, G_CUJ63380__46__1, G_CUJ44722__46__1, G_CUJ56033__46__1, G_CUI38644__46__1, G_CUJ33629__46__1, G_CUJ29366__46__1, G_CUI64079__46__1, G_CUJ18528__46__1, G_CUJ63445__46__1